Path2Models BMID000000141700: Propanoate metabolism
Organism: Lactobacillus amylovorus (strain GRL 1112)
5 reactions and 11 genes.
The model assigns no subsystems; reactions are grouped by the KEGG pathway of their KEGG reaction, so a group may be only a fragment of its pathway. Arrows are two-way because the pipeline did not curate directions.

- CoA + acetoacetyl-CoA(4-) <=> 2 acetyl-CoA(4-) in the intracellular. Acetyl-CoA:acetyl-CoA C-acetyltransferase (EC 2.3.1.16, 2.3.1.9), encoded by LA2_03240.
- ATP + propionate <=> propanoyl phosphate + ADP in the intracellular. ATP:propanoate phosphotransferase (EC 2.7.2.1, 2.7.2.15), encoded by LA2_02475 or LA2_03845 or LA2_10285.
- CoA + propanoyl phosphate <=> propionyl-CoA(4-) + phosphate in the intracellular. propanoyl-CoA:phosphate propanoyltransferase (EC 2.3.1.8, 2.3.1.n10), encoded by LA2_03635.
- H(+) + NADH(2-) + 2-oxobutanoate <=> 2-hydroxybutyrate + NAD(+) in the intracellular. 2-Hydroxybutyrate:NAD+ oxidoreductase (EC 1.1.1.27), encoded by LA2_01445 or LA2_04745 or LA2_08490.
- H(+) + NADH(2-) + propanal <=> propan-1-ol + NAD(+) in the intracellular. Propane-1,3-diol:NAD+ 1-oxidoreductase (EC 1.1.1.1, 1.1.1.202), encoded by MetaCyc_GI0Z_517_MONOMER or MetaCyc_GI0Z_621_MONOMER or MetaCyc_GI0Z_2091_MONOMER.

Genes: LA2_03240, LA2_03635, LA2_02475, LA2_03845, LA2_10285, LA2_01445, LA2_04745, LA2_08490, MetaCyc_GI0Z_517_MONOMER, MetaCyc_GI0Z_621_MONOMER, MetaCyc_GI0Z_2091_MONOMER